AGORA2 Escherichia coli 0 1288: Vitamin B12 metabolism
Organism: Escherichia coli 0 1288
21 reactions and 14 genes.

reaction | equation | compartment | EC | gene rule | PMID
ADCOBASr: adenosylcobinamide amidohydrolase | adenosyl-cobyric acid + 1-Aminopropan-2-ol ⇌ Adenosyl cobinamide + H2O | cytosol | 3.5.1.90 | WP_001307158.1 | -
ADOCBIK: Adenosyl cobinamide kinase | Adenosyl cobinamide + ATP → Adenosyl cobinamide phosphate + ADP + H+ | cytosol | 2.7.1.156 | BC06_RS12330 or (BC06_RS21980 or WP_000951795.1) | -
ACBIPGT: Adenosyl cobinamide phosphate guanyltransferase | Adenosyl cobinamide phosphate + GTP + H+ → Adenosine-GDP-cobinamide + Diphosphate | cytosol | 2.7.1.156 | 1005442.3.2159_35.peg | -
ADOCBLS: Adenosylcobalamin 5-phosphate synthase | Adenosine-GDP-cobinamide + N1-(alpha-D-ribosyl)-5,6-dimethylbenzimidazole → Adenosylcobalamin + GMP + H+ | cytosol | 3.1.3.73 | 1005442.3.2158_37.peg | -
CBLAT: cob(I)alamin adenosyltransferase | ATP + Cob(I)alamin + H+ ⇌ Adenosylcobalamin + triphosphate(5-) | cytosol | 2.5.1.17 | - | -
CBIAT: Cobinamide adenyltransferase | ATP + Cobinamide + H+ ⇌ Adenosyl cobinamide + triphosphate(5-) | cytosol | 2.5.1.17 | BC06_RS16075 | -
ADOCBIK2: Adenosyl cobinamide kinase (GTP) | Adenosyl cobinamide + GTP → Adenosyl cobinamide phosphate + GDP + H+ | cytosol | 2.7.1.156 | BC06_RS12330 or (WP_000951795.1 or BC06_RS21980) | -
ADCPS1: adenosylcobinamide-phosphate synthase | adenosyl-cobyric acid + 1-Aminopropan-2-ol + ATP → Adenosyl cobinamide + ADP + H+ + phosphate | cytosol | 6.3.1.10 | 1005442.3.1121.peg | -
ADCPS2: adenosylcobinamide-phosphate synthase | adenosyl-cobyric acid + D-1-Aminopropan-2-ol O-phosphate + ATP → Adenosyl cobinamide phosphate + ADP + H+ + phosphate | cytosol | 6.3.1.10 | 1005442.3.1121.peg | -
CPC4MT: precorrin-4 C11-methyltransferase | S-Adenosyl-L-methionine + cobalt-precorrin 4 → S-Adenosyl-L-homocysteine + cobalt-precorrin 5 + H+ | cytosol | 2.1.1.133 | - | -
P1CM: S adenosyl L methionine precorrin 1 C methyltransferase | S-Adenosyl-L-methionine + Precorrin 1 ⇌ S-Adenosyl-L-homocysteine + dihydrosirohydrochlorin | cytosol | - | BC06_RS05805 | -
UPP3MT3: S adenosyl L methionine uroporphyrinogen III C methyltransferase | S-Adenosyl-L-methionine + Uroporphyrinogen III ⇌ S-Adenosyl-L-homocysteine + H+ + Precorrin 1 | cytosol | - | BC06_RS05805 | -
SHCHD2: sirohydrochlorin dehydrogenase (NAD) | dihydrosirohydrochlorin + NAD+ → H+ + NADH + sirohydrochlorin | cytosol | 1.3.1.76, 2.1.1.107 | 1005442.3.3555_1_2.peg or 1005442.3.3555_1_2.peg | -
SHCHF: sirohydrochlorin ferrochelatase | Fe2+ + sirohydrochlorin → 3 H+ + Siroheme | cytosol | 2.1.1.107, 1.3.1.76, 4.99.1.4 | BC06_RS05805 | -
CPC5MT: precorrin-5 C1-methyltransferase | S-Adenosyl-L-methionine + cobalt-precorrin 5 + H2O → Acetaldehyde + S-Adenosyl-L-homocysteine + cobalt-precorrin 6 + H+ | cytosol | 2.1.1.- | - | -
CPPPGO2: Oxygen Independent coproporphyrinogen-III oxidase | 2 S-Adenosyl-L-methionine + Coproporphyrinogen III → 2 CO2 + 2 5-Deoxyadenosine + 2 L-methionine + Protoporphyrinogen IX | cytosol | 1.3.99.22 | BC06_RS02895 | -
PPPGO3: protoporphyrinogen oxidase (anaerobic) | 3 Fumarate + Protoporphyrinogen IX → Protoporphyrin + 3 Succinate | cytosol | 1.3.3.4 | BC06_RS02940 | -
CYRDAR: cob(II)yrinic acid a,c-diamide reductase | 2 Cob(II)yrinate a,c diamide + NADH → 2 Cob(I)yrinate a,c diamide + H+ + NAD+ | cytosol | 1.16.8.1 | - | -
CYRDAAT: cob(I)yrinic acid a,c-diamide adenosyltransferase | ATP + Cob(I)yrinate a,c diamide + H+ → Adenosyl cobyrinate diamide + triphosphate(5-) | cytosol | 2.5.1.17 | 1005442.3.1342_29.peg | -
LTHRK: L threonine kinase | ATP + L-threonine → ADP + H+ + L-Threonine O-3-phosphate | cytosol | 2.7.1.177 | - | -
RZ5PP: alpha-ribazole 5-phosphate phosphatase | N1-(5-Phospho-alpha-D-ribosyl)-5,6-dimethylbenzimidazole + H2O → phosphate + N1-(alpha-D-ribosyl)-5,6-dimethylbenzimidazole | cytosol | 3.1.3.- | BC06_RS19245 | -

Genes: 1005442.3.2159_35.peg, WP_001307158.1, 1005442.3.1121.peg, BC06_RS12330, BC06_RS21980, WP_000951795.1, 1005442.3.2158_37.peg, BC06_RS16075, BC06_RS02895, 1005442.3.1342_29.peg, BC06_RS05805, BC06_RS02940, BC06_RS19245, 1005442.3.3555_1_2.peg